L-arginine biosynthesis II (acetyl cycle) in an organism or community that the file does not name
Subsystem of GCA_001025215.1 (dienerlab/2026_strain_course), a genome-scale metabolic model of an organism or community that the file does not name. It holds 10 reactions and 9 genes.

- H2O + 2 ATP + L-Glutamine + H2CO3 → Phosphate + 2 H+ + 2 ADP + L-Glutamate + Carbamoylphosphate in the cytosol. hydrogen-carbonate:L-glutamine amido-ligase (ADP-forming, carbamate-phosphorylating) (EC 6.3.5.5), encoded by AP012330_1_580 and AP012330_1_581.
- L-Glutamate + Acetyl-CoA → H+ + CoA + N-Acetyl-L-glutamate in the cytosol. Acetyl-CoA:L-glutamate N-acetyltransferase (EC 2.3.1.1), encoded by AP012330_1_1031 or AP012330_1_1037.
- ATP + N-Acetyl-L-glutamate ⇌ ADP + n-acetylglutamyl-phosphate in the cytosol. ATP:N-acetyl-L-glutamate 5-phosphotransferase (EC 2.7.2.8), encoded by AP012330_1_1036.
- Phosphate + NADP + 2-Acetamido-5-oxopentanoate ⇌ H+ + NADPH + n-acetylglutamyl-phosphate in the cytosol. N-acetyl-L-glutamate-5-semialdehyde:NADP+ 5-oxidoreductase (phosphrylating) (EC 1.2.1.38), encoded by AP012330_1_1038.
- L-Glutamate + N-Acetylornithine → N-Acetyl-L-glutamate + Ornithine in the cytosol. N2-Acetyl-L-ornithine:L-glutamate N-acetyltransferase (EC 2.3.1.35), encoded by AP012330_1_1037.
- Carbamoylphosphate + Ornithine → Phosphate + H+ + Citrulline in the cytosol. Carbamoyl-phosphate:L-ornithine carbamoyltransferase (EC 2.1.3.3), encoded by AP012330_1_1034.
- ATP + L-Aspartate + Citrulline → PPi + 2 H+ + AMP + L-Argininosuccinate in the cytosol. L-Citrulline:L-aspartate ligase (AMP-forming) (EC 6.3.4.5), encoded by AP012330_1_1032.
- L-Argininosuccinate ⇌ Fumarate + L-Arginine in the cytosol. 2-(Nomega-L-arginino)succinate arginine-lyase (fumarate-forming) (EC 4.3.2.1), encoded by AP012330_1_1031.
- 2-Oxoglutarate + N-Acetylornithine ⇌ L-Glutamate + 2-Acetamido-5-oxopentanoate in the cytosol. N2-Acetyl-L-ornithine:2-oxoglutarate aminotransferase (EC 2.6.1.11), encoded by AP012330_1_1035.
- 2 ATP + NH3 + H2CO3 → Phosphate + 2 H+ + 2 ADP + Carbamoylphosphate in the cytosol. rxn07456 (EC 6.3.5.5), encoded by AP012330_1_580 and AP012330_1_581.